Lactobacillus casei strain GCRL 163 (Tjmoutinho/Lactobacillus): Arginine and proline metabolism
Organism: Lacticaseibacillus casei
11 reactions and 8 genes.
The model file names no subsystems; reactions are grouped by the subsystem or pathway that their identifiers have in BiGG, VMH, KEGG or MetaCyc, so a group may be only a fragment of its pathway.

1. ATP:L-glutamate 5-phosphotransferase (rxn00179_c), EC 2.7.2.11
   ATP + L-Glutamate ⇌ ADP + L-Glutamyl 5-phosphate  (cytosol)
   Genes: 1582__SBML_DOTXSBML_DOT__peg_._1896

2. L-glutamate-5-semialdehyde:NADP+ 5-oxidoreductase (phosphorylating) (rxn02373_c), EC 1.2.1.41
   NADPH + H+ + L-Glutamyl 5-phosphate → NADP + Phosphate + L-Glutamate5-semialdehyde  (cytosol)
   Genes: 1582__SBML_DOTXSBML_DOT__peg_._1897

3. L-glutamate 5-semialdehyde dehydratase (spontaneous) (rxn02374_c)
   L-Glutamate5-semialdehyde → H2O + H+ + 1-Pyrroline-5-carboxylate  (cytosol)

4. L-Proline:NADP+ 5-oxidoreductase (rxn00931_c), EC 1.5.1.2
   NADP + L-Proline ⇌ NADPH + 2 H+ + 1-Pyrroline-5-carboxylate  (cytosol)
   Genes: 1582__SBML_DOTXSBML_DOT__peg_._2285

5. L-Proline:NAD+ 5-oxidoreductase (rxn00929_c), EC 1.5.1.2
   NAD + L-Proline ⇌ NADH + 2 H+ + 1-Pyrroline-5-carboxylate  (cytosol)
   Genes: 1582__SBML_DOTXSBML_DOT__peg_._2285

6. L-Ornithine:2-oxo-acid aminotransferase (rxn00467_c), EC 2.6.1.13
   L-Glutamate + L-Glutamate5-semialdehyde → 2-Oxoglutarate + Ornithine  (cytosol)

7. L-ornithine carboxy-lyase (putrescine-forming) (rxn00470_c), EC 4.1.1.17
   Ornithine + H+ → CO2 + Putrescine  (cytosol)
   Genes: 1582__SBML_DOTXSBML_DOT__peg_._2439 or 1582__SBML_DOTXSBML_DOT__peg_._56

8. L-Arginine:4-aminobutanoate amidinotransferase (rxn01461_c), EC 2.1.4.1
   L-Arginine + GABA ⇌ Ornithine + 4-Guanidinobutanoate  (cytosol)
   Genes: 1582__SBML_DOTXSBML_DOT__peg_._1139

9. gamma-glutamyl-gamma aminobutyric acid dehydrogenase (rxn05127_c), EC 1.2.1.-
   H2O + NADP + gamma-glutamyl-gamma-butyraldehyde → NADPH + 2 H+ + gamma-Glutamyl-GABA  (cytosol)
   Genes: 1582__SBML_DOTXSBML_DOT__peg_._59

10. 4-aminobutanal:NAD+ 1-oxidoreductase (rxn01851_c), EC 1.2.1.-, 1.2.1.19, 1.2.1.3
   H2O + NAD + 4-Aminobutanal → NADH + 2 H+ + GABA  (cytosol)
   Genes: 1582__SBML_DOTXSBML_DOT__peg_._59 or 1582__SBML_DOTXSBML_DOT__peg_._2993

11. rxn05126 (rxn05126_c), EC 1.2.1.-
   H2O + NAD + gamma-glutamyl-gamma-butyraldehyde → NADH + 2 H+ + gamma-Glutamyl-GABA  (cytosol)
   Genes: 1582__SBML_DOTXSBML_DOT__peg_._59